Glycerophospholipid metabolism in Bacteroides fragilis 638R
Subsystem of AGORA2 Bacteroides fragilis 638R, a genome-scale metabolic model of Bacteroides fragilis 638R, version 2.01. It holds 115 reactions and 18 genes.

1. 1-tetradecanoyl-sn-glycerol 3-phosphate O-acyltransferase (n-C12:0) (AGPAT120), EC 2.3.1.51
   1-acyl-sn-glycerol 3-phosphate(2-) + Dodecanoyl-ACP (n-C12:0ACP) => acyl carrier protein + 1,2-didodecanoyl-sn-glycerol 3-phosphate  (cytosol)
   Genes: 862962.26.peg.3086 or 862962.26.peg.3545

2. 2-methylbutanoyl-CoA[acyl-carrier-protein] transferase (2MBCOATA), EC 2.3.1.180
   2-methylbutanoyl-CoA(4-) + acyl carrier protein <=> 2-methylbutanoyl-ACP,2-methylbutyryl-ACP + Coenzyme A  (cytosol)
   Genes: 862962.26.peg.2415

3. 14-methyl-hexa-decanoyl-ACP[acyl-carrier-protein] transferase (AIHPDCOATA), EC 2.3.1.180
   14-methyl-hexa-decanoyl-ACP + Coenzyme A <=> acyl carrier protein + fa12coa,Anteiso-C17:0 CoA Anteisoheptadecanoyl-CoA  (cytosol)
   Genes: 862962.26.peg.2415

4. 12-methyl-tetra-decanoyl-ACP[acyl-carrier-protein] transferase (AIPDCOATA), EC 2.3.1.180
   12-methyl-tetra-decanoyl-ACP + Coenzyme A <=> acyl carrier protein + fa4coa,Anteiso-C15:0 CoA Anteisopentadecanoyl-CoA  (cytosol)
   Genes: 862962.26.peg.2415

5. 2-methylpropionyl-CoA[acyl-carrier-protein] transferase (IBCOATA), EC 2.3.1.180
   acyl carrier protein + isobutyryl-CoA(4-) <=> 2-methylpropionyl-ACP,isobutyryl-ACP + Coenzyme A  (cytosol)
   Genes: 862962.26.peg.2415

6. 14-methyl-pentadecanoyl-ACP[acyl-carrier-protein] transferase (IHDCOATA), EC 2.3.1.180
   14-methyl-pentadecanoyl-ACP + Coenzyme A <=> acyl carrier protein + fa6coa,Iso-C16:0 CoA Isohexadecanoyl-CoA  (cytosol)
   Genes: 862962.26.peg.2415

7. 15-methyl-hexa-decanoyl-ACP[acyl-carrier-protein] transferase (IHPDCOATA), EC 2.3.1.180
   15-methyl-hexa-decanoyl-ACP + Coenzyme A <=> acyl carrier protein + fa11coa, Iso-C17:0 CoA Isoheptadecanoyl-CoA  (cytosol)
   Genes: 862962.26.peg.2415

8. 13-methyl-tetra-decanoyl-ACP[acyl-carrier-protein] transferase (IPDCOATA), EC 2.3.1.180
   13-methyl-tetra-decanoyl-ACP + Coenzyme A <=> acyl carrier protein + fa3coa,Iso-C15:0 CoA Isopentadecanoyl-CoA  (cytosol)
   Genes: 862962.26.peg.2415

9. 12-methyl-tridecanoyl-ACP[acyl-carrier-protein] transferase (ITDCOATA), EC 2.3.1.180
   12-methyl-tridecanoyl-ACP + Coenzyme A <=> acyl carrier protein + fa1coa,Iso-C14:0 CoA Isotetradecanoyl-CoA  (cytosol)
   Genes: 862962.26.peg.2415

10. 3-methylbutanoyl-CoA[acyl-carrier-protein] transferase (IVCOATA), EC 2.3.1.180
   acyl carrier protein + Isovaleryl-CoA <=> 3-methylbutanoyl-ACP,isovaleryl-ACP + Coenzyme A  (cytosol)
   Genes: 862962.26.peg.2415

11. hexadecanoyl-ACP[acyl-carrier-protein] transferase (PMTCOATA), EC 2.3.1.180
   Coenzyme A + Palmitoyl-ACP (n-C16:0ACP) <=> acyl carrier protein + Palmitoyl-CoA (n-C16:0CoA)  (cytosol)
   Genes: 862962.26.peg.2415

12. stearyl-ACP[acyl-carrier-protein] transferase (STCOATA), EC 2.3.1.180
   Coenzyme A + Octadecanoyl-ACP (n-C18:0ACP) <=> acyl carrier protein + Stearoyl-CoA (n-C18:0CoA)  (cytosol)
   Genes: 862962.26.peg.2415

13. tetradecanoyl-ACP[acyl-carrier-protein] transferase (TDCOATA), EC 2.3.1.180
   Coenzyme A + Myristoyl-ACP (n-C14:0ACP) <=> acyl carrier protein + Tetradecanoyl-CoA (n-C14:0CoA)  (cytosol)
   Genes: 862962.26.peg.2415

14. myristoyl-1-acylglycerol-3-phosphate O-acyltransferase (ACOAAGPAT140), EC 2.3.1.51
   1-tetradecanoyl-sn-glycerol 3-phosphate + Tetradecanoyl-CoA (n-C14:0CoA) => Coenzyme A + 1,2-ditetradecanoyl-sn-glycerol 3-phosphate  (cytosol)
   Genes: 862962.26.peg.3086 or 862962.26.peg.3545

15. CDP-diacylglycerol synthetase (n-C14:0) (DASYN140), EC 2.7.7.41
   CTP + proton + 1,2-ditetradecanoyl-sn-glycerol 3-phosphate => CDP-1,2-ditetradecanoylglycerol + Diphosphate  (cytosol)
   Genes: 862962.26.peg.3546 or 862962.26.peg.771

16. Phosphatidylglycerol synthase (n-C14:0) (PGSA140), EC 2.7.8.5
   CDP-1,2-ditetradecanoylglycerol + Glycerol 3-phosphate => CMP + proton + Phosphatidylglycerophosphate (ditetradecanoyl, n-C14:0)  (cytosol)
   Genes: 862962.26.peg.3547

17. Phosphatidylserine syntase (n-C14:0) (PSSA140), EC 2.7.8.8
   CDP-1,2-ditetradecanoylglycerol + L-serine => CMP + proton + phosphatidylserine (ditetradecanoyl, n-C14:0)  (cytosol)
   Genes: 862962.26.peg.706

18. Phosphatidylserine decarboxylase (n-C14:0) (PSD140), EC 4.1.1.65
   proton + phosphatidylserine (ditetradecanoyl, n-C14:0) => Carbon dioxide + phosphatidylethanolamine (ditetradecanoyl, n-C14:0)  (cytosol)
   Genes: 862962.26.peg.707

19. stearoyl-1-acylglycerol-3-phosphate O-acyltransferase (ACOAAGPAT180), EC 2.3.1.51
   1-octadecanoyl-sn-glycerol 3-phosphate + Stearoyl-CoA (n-C18:0CoA) => Coenzyme A + 1,2-dioctadecanoyl-sn-glycerol 3-phosphate  (cytosol)
   Genes: 862962.26.peg.3086 or 862962.26.peg.3545

20. CDP-diacylglycerol synthetase (n-C18:0) (DASYN180), EC 2.7.7.41
   CTP + proton + 1,2-dioctadecanoyl-sn-glycerol 3-phosphate => CDP-1,2-dioctadecanoylglycerol + Diphosphate  (cytosol)
   Genes: 862962.26.peg.3546 or 862962.26.peg.771

21. Phosphatidylglycerol synthase (n-C18:0) (PGSA180), EC 2.7.8.5
   CDP-1,2-dioctadecanoylglycerol + Glycerol 3-phosphate => CMP + proton + Phosphatidylglycerophosphate (dioctadecanoyl, n-C18:0)  (cytosol)
   Genes: 862962.26.peg.3547

22. phosphatidylglycerol phosphate phosphatase (n-C18:0) (PGPP180), EC 3.1.3.27
   Water + Phosphatidylglycerophosphate (dioctadecanoyl, n-C18:0) => Phosphatidylglycerol (dioctadecanoyl, n-C18:0) + hydrogenphosphate  (cytosol)

23. stearoyl-cardiolipin synthase (CLPNS180), EC 2.7.8.-
   2 Phosphatidylglycerol (dioctadecanoyl, n-C18:0) <=> cardiolipin (tetraoctadecanoyl, n-C18:0) + Glycerol  (cytosol)
   Genes: 862962.26.peg.3691 or 862962.26.peg.743

24. myristoyl-cardiolipin synthase (CLPNS140), EC 2.7.8.-
   2 Phosphatidylglycerol (ditetradecanoyl, n-C14:0) <=> cardiolipin (tetratetradecanoyl, n-C14:0) + Glycerol  (cytosol)
   Genes: 862962.26.peg.3691 or 862962.26.peg.743

25. palmitoyl-cardiolipin synthase (CLPNS160), EC 2.7.8.-
   2 Phosphatidylglycerol (dihexadecanoyl, n-C16:0) <=> cardiolipin (tetrahexadecanoyl, n-C16:0) + Glycerol  (cytosol)
   Genes: 862962.26.peg.3691 or 862962.26.peg.743

26. anteisopentadecanoyl-cardiolipin synthase (CLPNSAI15), EC 2.7.8.-
   2 Phosphatidylglycerol (12-methyl-tetradecanoyl, anteiso-C15) <=> cardiolipin (12-methyl-tetradecanoyl, anteiso-C15) + Glycerol  (cytosol)
   Genes: 862962.26.peg.3691 or 862962.26.peg.743

27. anteisoheptadecanoyl-cardiolipin synthase (CLPNSAI17), EC 2.7.8.-
   2 Phosphatidylglycerol (14-methyl-hexadecanoyl, anteiso-C17) <=> cardiolipin (14-methyl-hexadecanoyl, anteiso-C17) + Glycerol  (cytosol)
   Genes: 862962.26.peg.3691 or 862962.26.peg.743

28. isotetradecanoyl-cardiolipin synthase (CLPNSI14), EC 2.7.8.-
   2 Phosphatidylglycerol (12-methyltridecanoyl, iso-C14) <=> cardiolipin (12-methyl-tridecanoyl, iso-C14) + Glycerol  (cytosol)
   Genes: 862962.26.peg.3691 or 862962.26.peg.743

29. isopentadecanoyl-cardiolipin synthase (CLPNSI15), EC 2.7.8.-
   2 Phosphatidylglycerol (13-methyltetradecanoyl, iso-C15) <=> cardiolipin (13-methyl-tetradecanoyl, iso-C15) + Glycerol  (cytosol)
   Genes: 862962.26.peg.3691 or 862962.26.peg.743

30. isohexadecanoyl-cardiolipin synthase (CLPNSI16), EC 2.7.8.-
   2 Phosphatidylglycerol (14-methylpentadecanoyl, iso-C16) <=> cardiolipin (14-methyl-pentadecanoyl, iso-C16) + Glycerol  (cytosol)
   Genes: 862962.26.peg.3691 or 862962.26.peg.743

31. isoheptadecanoyl-cardiolipin synthase (CLPNSI17), EC 2.7.8.-
   2 Phosphatidylglycerol (15-methyl-hexadecanoyl, iso-C17) <=> cardiolipin (15-methyl-hexadecanoyl, iso-C17) + Glycerol  (cytosol)
   Genes: 862962.26.peg.3691 or 862962.26.peg.743

32. Glycerol Kinase (GLYK), EC 2.7.1.30
   ATP + Glycerol => ADP + Glycerol 3-phosphate + proton  (cytosol)

33. anteisoheptadecanoyl-glycerol-3-phosphate O-acyltransferase (G3PATAI17), EC 2.3.1.15
   fa12coa,Anteiso-C17:0 CoA Anteisoheptadecanoyl-CoA + Glycerol 3-phosphate => 1-anteisoheptadecanoyl-sn-glycerol 3-phosphate (14-methyl-hexadecanoyl, anteiso-C17) + Coenzyme A  (cytosol)

34. anteisoheptadecanoyl-1-acylglycerol-3-phosphate O-acyltransferase (ACOAAGPATAI17), EC 2.3.1.51
   1-anteisoheptadecanoyl-sn-glycerol 3-phosphate (14-methyl-hexadecanoyl, anteiso-C17) + fa12coa,Anteiso-C17:0 CoA Anteisoheptadecanoyl-CoA => Coenzyme A + 1,2-dianteisoheptadecanoyl-sn-glycerol 3-phosphate (14-methyl-hexadecanoyl, anteiso-C17)  (cytosol)
   Genes: 862962.26.peg.3086 or 862962.26.peg.3545

35. anteisoheptadecanoyl-phosphatidate cytidylyltransferase (DASYNAI17), EC 2.7.7.41
   CTP + proton + 1,2-dianteisoheptadecanoyl-sn-glycerol 3-phosphate (14-methyl-hexadecanoyl, anteiso-C17) => CDP-1,2-dianteisoheptadecanoylglycerol (14-methyl-hexadecanoyl, anteiso-C17) + Diphosphate  (cytosol)
   Genes: 862962.26.peg.3546 or 862962.26.peg.771

36. anteisoheptadecanoyl-CDPdiacylglycerolsn-glycerol-3-phosphate 3-phosphatidyltransferase (PGSAAI17), EC 2.7.8.5
   CDP-1,2-dianteisoheptadecanoylglycerol (14-methyl-hexadecanoyl, anteiso-C17) + Glycerol 3-phosphate => CMP + proton + Phosphatidylglycerophosphate (14-methyl-hexadecanoyl, anteiso-C17)  (cytosol)
   Genes: 862962.26.peg.3547

37. anteisoheptadecanoyl-Phosphatidylglycerophosphate phosphohydrolase (PGPPAI17), EC 3.1.3.27
   Water + Phosphatidylglycerophosphate (14-methyl-hexadecanoyl, anteiso-C17) => Phosphatidylglycerol (14-methyl-hexadecanoyl, anteiso-C17) + hydrogenphosphate  (cytosol)

38. anteisoheptadecanoyl-CDPdiacylglycerol-serine O-phosphatidyltransferase (PSSAAI17), EC 2.7.8.8
   CDP-1,2-dianteisoheptadecanoylglycerol (14-methyl-hexadecanoyl, anteiso-C17) + L-serine => CMP + proton + Phosphatidylserine (14-methyl-hexadecanoyl, anteiso-C17)  (cytosol)
   Genes: 862962.26.peg.706

39. anteisoheptadecanoyl-phosphatidylserine decarboxylase (PSDAI17), EC 4.1.1.65
   proton + Phosphatidylserine (14-methyl-hexadecanoyl, anteiso-C17) => Carbon dioxide + Phosphatidylethanolamine (14-methyl-hexadecanoyl, anteiso-C17)  (cytosol)
   Genes: 862962.26.peg.707

40. isoheptadecanoyl-glycerol-3-phosphate O-acyltransferase (G3PATI17), EC 2.3.1.15
   Glycerol 3-phosphate + fa11coa, Iso-C17:0 CoA Isoheptadecanoyl-CoA => 1-isoheptadecanoyl-sn-glycerol 3-phosphate (15-methyl-hexadecanoyl, iso-C17) + Coenzyme A  (cytosol)

41. isoheptadecanoyl-1-acylglycerol-3-phosphate O-acyltransferase (ACOAAGPATI17), EC 2.3.1.51
   1-isoheptadecanoyl-sn-glycerol 3-phosphate (15-methyl-hexadecanoyl, iso-C17) + fa11coa, Iso-C17:0 CoA Isoheptadecanoyl-CoA => Coenzyme A + 1,2-diisoheptadecanoyl-sn-glycerol 3-phosphate (15-methyl-hexadecanoyl, iso-C17)  (cytosol)
   Genes: 862962.26.peg.3086 or 862962.26.peg.3545

42. isoheptadecanoyl-phosphatidate cytidylyltransferase (DASYNI17), EC 2.7.7.41
   CTP + proton + 1,2-diisoheptadecanoyl-sn-glycerol 3-phosphate (15-methyl-hexadecanoyl, iso-C17) => CDP-1,2-diisoheptadecanoylglycerol (15-methyl-hexadecanoyl, iso-C17) + Diphosphate  (cytosol)
   Genes: 862962.26.peg.3546 or 862962.26.peg.771

43. isoheptadecanoyl-CDPdiacylglycerolsn-glycerol-3-phosphate 3-phosphatidyltransferase (PGSAI17), EC 2.7.8.5
   CDP-1,2-diisoheptadecanoylglycerol (15-methyl-hexadecanoyl, iso-C17) + Glycerol 3-phosphate => CMP + proton + Phosphatidylglycerophosphate (15-methyl-hexadecanoyl, iso-C17)  (cytosol)
   Genes: 862962.26.peg.3547

44. isoheptadecanoyl-Phosphatidylglycerophosphate phosphohydrolase (PGPPI17), EC 3.1.3.27
   Water + Phosphatidylglycerophosphate (15-methyl-hexadecanoyl, iso-C17) => Phosphatidylglycerol (15-methyl-hexadecanoyl, iso-C17) + hydrogenphosphate  (cytosol)

45. isoheptadecanoyl-CDPdiacylglycerol-serine O-phosphatidyltransferase (PSSAI17), EC 2.7.8.8
   CDP-1,2-diisoheptadecanoylglycerol (15-methyl-hexadecanoyl, iso-C17) + L-serine => CMP + proton + Phosphatidylserine (15-methyl-hexadecanoyl, iso-C17)  (cytosol)
   Genes: 862962.26.peg.706

46. isoheptadecanoyl-phosphatidylserine decarboxylase (PSDI17), EC 4.1.1.65
   proton + Phosphatidylserine (15-methyl-hexadecanoyl, iso-C17) => Carbon dioxide + Phosphatidylethanolamine (15-methyl-hexadecanoyl, iso-C17)  (cytosol)
   Genes: 862962.26.peg.707

47. glycerol-3-phosphate cytidylyltransferase (G3PCT), EC 2.7.7.39
   CTP + Glycerol 3-phosphate + proton => CDPglycerol + Diphosphate  (cytosol)
   Genes: 862962.26.peg.1568

48. Glycerol-3-Phosphate Dehydrogenase (NAD) (G3PD1), EC 1.1.1.94
   Glycerol 3-phosphate + Nicotinamide adenine dinucleotide <=> Dihydroxyacetone phosphate + proton + Nicotinamide adenine dinucleotide - reduced  (cytosol)
   Genes: 862962.26.peg.3772

49. Alkaline Phosphatase (ALKP), EC 3.1.3.1
   Dihydroxyacetone phosphate + Water => glycerone + hydrogenphosphate  (cytosol)
   Genes: 862962.26.peg.504 or 862962.26.peg.1764 or 862962.26.peg.1069

50. glycerol-3-phosphate dehydrogenase (NADP) (G3PD2), EC 1.1.1.94
   Glycerol 3-phosphate + Nicotinamide adenine dinucleotide phosphate => Dihydroxyacetone phosphate + proton + Nicotinamide adenine dinucleotide phosphate - reduced  (cytosol)
   Genes: 862962.26.peg.3772

51. Phosphatidylglycerol synthase (n-C12:0) (PGSA120), EC 2.7.8.5
   CDP-1,2-didodecanoylglycerol + Glycerol 3-phosphate => CMP + proton + Phosphatidylglycerophosphate (didodecanoyl, n-C12:0)  (cytosol)
   Genes: 862962.26.peg.3547

52. Phosphatidylglycerol synthase (n-C14:1) (PGSA141), EC 2.7.8.5
   CDP-1,2-ditetradec-7-enoylglycerol + Glycerol 3-phosphate => CMP + proton + Phosphatidylglycerophosphate (ditetradec-7-enoyl, n-C14:1)  (cytosol)
   Genes: 862962.26.peg.3547

53. Phosphatidylglycerol synthase (n-C16:0) (PGSA160), EC 2.7.8.5
   CDP-1,2-dihexadecanoylglycerol + Glycerol 3-phosphate => CMP + proton + Phosphatidylglycerophosphate (dihexadecanoyl, n-C16:0)  (cytosol)
   Genes: 862962.26.peg.3547

54. Phosphatidylglycerol synthase (n-C16:1) (PGSA161), EC 2.7.8.5
   CDP-1,2-dihexadec-9-enoylglycerol + Glycerol 3-phosphate => CMP + proton + Phosphatidylglycerophosphate (dihexadec-9-enoyl, n-C16:1)  (cytosol)
   Genes: 862962.26.peg.3547

55. Phosphatidylglycerol synthase (n-C18:1) (PGSA181), EC 2.7.8.5
   CDP-1,2-dioctadec-11-enoylglycerol + Glycerol 3-phosphate => CMP + proton + Phosphatidylglycerophosphate (dioctadec-11-enoyl, n-C18:1)  (cytosol)
   Genes: 862962.26.peg.3547

56. anteisopentadecanoyl-CDPdiacylglycerolsn-glycerol-3-phosphate 3-phosphatidyltransferase (PGSAAI15), EC 2.7.8.5
   CDP-1,2-dianteisopentadecanoylglycerol (12-methyl-tetradecanoyl, anteiso-C15) + Glycerol 3-phosphate => CMP + proton + Phosphatidylglycerophosphate (12-methyl-tetradecanoyl, anteiso-C15)  (cytosol)
   Genes: 862962.26.peg.3547

57. isotetradecanoyl-CDPdiacylglycerolsn-glycerol-3-phosphate 3-phosphatidyltransferase (PGSAI14), EC 2.7.8.5
   CDP-1,2-diisotetradecanoylglycerol (12-methyl-tridecanoyl, iso-C14) + Glycerol 3-phosphate => CMP + proton + Phosphatidylglycerophosphate (12-methyltridecanoyl, iso-C14)  (cytosol)
   Genes: 862962.26.peg.3547

58. isopentadecanoyl-CDPdiacylglycerolsn-glycerol-3-phosphate 3-phosphatidyltransferase (PGSAI15), EC 2.7.8.5
   CDP-1,2-diisopentadecanoylglycerol (13-methyl-tetradecanoyl, iso-C15) + Glycerol 3-phosphate => CMP + proton + Phosphatidylglycerophosphate (13-methyltetradecanoyl, iso-C15)  (cytosol)
   Genes: 862962.26.peg.3547

59. isohexadecanoyl-CDPdiacylglycerolsn-glycerol-3-phosphate 3-phosphatidyltransferase (PGSAI16), EC 2.7.8.5
   CDP-1,2-diisohexadecanoylglycerol (14-methyl-pentadecanoyl, iso-C16) + Glycerol 3-phosphate => CMP + proton + Phosphatidylglycerophosphate (14-methylpentadecanoyl, iso-C16)  (cytosol)
   Genes: 862962.26.peg.3547

60. Phosphatidylserine syntase (n-C18:0) (PSSA180), EC 2.7.8.8
   CDP-1,2-dioctadecanoylglycerol + L-serine => CMP + proton + phosphatidylserine (dioctadecanoyl, n-C18:0)  (cytosol)
   Genes: 862962.26.peg.706

61. Phosphatidylserine decarboxylase (n-C18:0) (PSD180), EC 4.1.1.65
   proton + phosphatidylserine (dioctadecanoyl, n-C18:0) => Carbon dioxide + phosphatidylethanolamine (dioctadecanoyl, n-C18:0)  (cytosol)
   Genes: 862962.26.peg.707

62. palmitoyl-1-acylglycerol-3-phosphate O-acyltransferase (ACOAAGPAT160), EC 2.3.1.51
   1-hexadecanoyl-sn-glycerol 3-phosphate + Palmitoyl-CoA (n-C16:0CoA) => Coenzyme A + 1,2-dihexadecanoyl-sn-glycerol 3-phosphate  (cytosol)
   Genes: 862962.26.peg.3086 or 862962.26.peg.3545

63. CDP-diacylglycerol synthetase (n-C16:0) (DASYN160), EC 2.7.7.41
   CTP + proton + 1,2-dihexadecanoyl-sn-glycerol 3-phosphate => CDP-1,2-dihexadecanoylglycerol + Diphosphate  (cytosol)
   Genes: 862962.26.peg.3546 or 862962.26.peg.771

64. Phosphatidylserine syntase (n-C16:0) (PSSA160), EC 2.7.8.8
   CDP-1,2-dihexadecanoylglycerol + L-serine => CMP + proton + phosphatidylserine (dihexadecanoyl, n-C16:0)  (cytosol)
   Genes: 862962.26.peg.706

65. Phosphatidylserine decarboxylase (n-C16:0) (PSD160), EC 4.1.1.65
   proton + phosphatidylserine (dihexadecanoyl, n-C16:0) => Carbon dioxide + phosphatidylethanolamine (dihexadecanoyl, n-C16:0)  (cytosol)
   Genes: 862962.26.peg.707

66. isotetradecanoyl-1-acylglycerol-3-phosphate O-acyltransferase (ACOAAGPATI14), EC 2.3.1.51
   1-isotetradecanoyl-sn-glycerol 3-phosphate (12-methyl-tridecanoyl, iso-C14) + fa1coa,Iso-C14:0 CoA Isotetradecanoyl-CoA => Coenzyme A + proton + 1,2-diisotetradecanoyl-sn-glycerol 3-phosphate (12-methyl-tridecanoyl, iso-C14)  (cytosol)
   Genes: 862962.26.peg.3086 or 862962.26.peg.3545

67. isotetradecanoyl-phosphatidate cytidylyltransferase (DASYNI14), EC 2.7.7.41
   CTP + proton + 1,2-diisotetradecanoyl-sn-glycerol 3-phosphate (12-methyl-tridecanoyl, iso-C14) => CDP-1,2-diisotetradecanoylglycerol (12-methyl-tridecanoyl, iso-C14) + Diphosphate  (cytosol)
   Genes: 862962.26.peg.3546 or 862962.26.peg.771

68. isotetradecanoyl-CDPdiacylglycerol-serine O-phosphatidyltransferase (PSSAI14), EC 2.7.8.8
   CDP-1,2-diisotetradecanoylglycerol (12-methyl-tridecanoyl, iso-C14) + L-serine => CMP + proton + Phosphatidylserine (12-methyl-tridecanoyl, iso-C14)  (cytosol)
   Genes: 862962.26.peg.706

69. isotetradecanoyl-phosphatidylserine decarboxylase (PSDI14), EC 4.1.1.65
   proton + Phosphatidylserine (12-methyl-tridecanoyl, iso-C14) => Carbon dioxide + Phosphatidylethanolamine (12-methyl-tridecanoyl, iso-C14)  (cytosol)
   Genes: 862962.26.peg.707

70. isopentadecanoyl-1-acylglycerol-3-phosphate O-acyltransferase (ACOAAGPATI15), EC 2.3.1.51
   1-isopentadecanoyl-sn-glycerol 3-phosphate (13-methyl-tetradecanoyl, iso-C15) + fa3coa,Iso-C15:0 CoA Isopentadecanoyl-CoA => Coenzyme A + proton + 1,2-diisopentadecanoyl-sn-glycerol 3-phosphate (13-methyl-tetradecanoyl, iso-C15)  (cytosol)
   Genes: 862962.26.peg.3086 or 862962.26.peg.3545

71. isopentadecanoyl-phosphatidate cytidylyltransferase (DASYNI15), EC 2.7.7.41
   CTP + proton + 1,2-diisopentadecanoyl-sn-glycerol 3-phosphate (13-methyl-tetradecanoyl, iso-C15) => CDP-1,2-diisopentadecanoylglycerol (13-methyl-tetradecanoyl, iso-C15) + Diphosphate  (cytosol)
   Genes: 862962.26.peg.3546 or 862962.26.peg.771

72. isopentadecanoyl-CDPdiacylglycerol-serine O-phosphatidyltransferase (PSSAI15), EC 2.7.8.8
   CDP-1,2-diisopentadecanoylglycerol (13-methyl-tetradecanoyl, iso-C15) + L-serine => CMP + proton + Phosphatidylserine (13-methyl-tetradecanoyl, iso-C15)  (cytosol)
   Genes: 862962.26.peg.706

73. isopentadecanoyl-phosphatidylserine decarboxylase (PSDI15), EC 4.1.1.65
   proton + Phosphatidylserine (13-methyl-tetradecanoyl, iso-C15) => Carbon dioxide + Phosphatidylethanolamine (13-methyl-tetradecanoyl, iso-C15)  (cytosol)
   Genes: 862962.26.peg.707

74. isohexadecanoyl-1-acylglycerol-3-phosphate O-acyltransferase (ACOAAGPATI16), EC 2.3.1.51
   1-isohexadecanoyl-sn-glycerol 3-phosphate (14-methyl-pentadecanoyl, iso-C16) + fa6coa,Iso-C16:0 CoA Isohexadecanoyl-CoA => Coenzyme A + proton + 1,2-diisohexadecanoyl-sn-glycerol 3-phosphate (14-methyl-pentadecanoyl, iso-C16)  (cytosol)
   Genes: 862962.26.peg.3086 or 862962.26.peg.3545

75. isohexadecanoyl-phosphatidate cytidylyltransferase (DASYNI16), EC 2.7.7.41
   CTP + proton + 1,2-diisohexadecanoyl-sn-glycerol 3-phosphate (14-methyl-pentadecanoyl, iso-C16) => CDP-1,2-diisohexadecanoylglycerol (14-methyl-pentadecanoyl, iso-C16) + Diphosphate  (cytosol)
   Genes: 862962.26.peg.3546 or 862962.26.peg.771

76. isohexadecanoyl-CDPdiacylglycerol-serine O-phosphatidyltransferase (PSSAI16), EC 2.7.8.8
   CDP-1,2-diisohexadecanoylglycerol (14-methyl-pentadecanoyl, iso-C16) + L-serine => CMP + proton + Phosphatidylserine (14-methyl-pentadecanoyl, iso-C16)  (cytosol)
   Genes: 862962.26.peg.706

77. isohexadecanoyl-phosphatidylserine decarboxylase (PSDI16), EC 4.1.1.65
   proton + Phosphatidylserine (14-methyl-pentadecanoyl, iso-C16) => Carbon dioxide + Phosphatidylethanolamine (14-methyl-pentadecanoyl, iso-C16)  (cytosol)
   Genes: 862962.26.peg.707

78. anteisopentadecanoyl-1-acylglycerol-3-phosphate O-acyltransferase (ACOAAGPATAI15), EC 2.3.1.51
   1-anteisopentadecanoyl-sn-glycerol 3-phosphate (12-methyl-tetradecanoyl, anteiso-C15) + fa4coa,Anteiso-C15:0 CoA Anteisopentadecanoyl-CoA => Coenzyme A + proton + 1,2-dianteisopentadecanoyl-sn-glycerol 3-phosphate (12-methyl-tetradecanoyl, anteiso-C15)  (cytosol)
   Genes: 862962.26.peg.3086 or 862962.26.peg.3545

79. anteisopentadecanoyl-phosphatidate cytidylyltransferase (DASYNAI15), EC 2.7.7.41
   CTP + proton + 1,2-dianteisopentadecanoyl-sn-glycerol 3-phosphate (12-methyl-tetradecanoyl, anteiso-C15) => CDP-1,2-dianteisopentadecanoylglycerol (12-methyl-tetradecanoyl, anteiso-C15) + Diphosphate  (cytosol)
   Genes: 862962.26.peg.3546 or 862962.26.peg.771

80. anteisopentadecanoyl-CDPdiacylglycerol-serine O-phosphatidyltransferase (PSSAAI15), EC 2.7.8.8
   CDP-1,2-dianteisopentadecanoylglycerol (12-methyl-tetradecanoyl, anteiso-C15) + L-serine => CMP + proton + Phosphatidylserine (12-methyl-tetradecanoyl, anteiso-C15)  (cytosol)
   Genes: 862962.26.peg.706

81. anteisopentadecanoyl-phosphatidylserine decarboxylase (PSDAI15), EC 4.1.1.65
   proton + Phosphatidylserine (12-methyl-tetradecanoyl, anteiso-C15) => Carbon dioxide + Phosphatidylethanolamine (12-methyl-tetradecanoyl, anteiso-C15)  (cytosol)
   Genes: 862962.26.peg.707

82. CDP-diacylglycerol synthetase (n-C12:0) (DASYN120), EC 2.7.7.41
   CTP + proton + 1,2-didodecanoyl-sn-glycerol 3-phosphate => CDP-1,2-didodecanoylglycerol + Diphosphate  (cytosol)
   Genes: 862962.26.peg.3546 or 862962.26.peg.771

83. Phosphatidylserine syntase (n-C12:0) (PSSA120), EC 2.7.8.8
   CDP-1,2-didodecanoylglycerol + L-serine => CMP + proton + phosphatidylserine (didodecanoyl, n-C12:0)  (cytosol)
   Genes: 862962.26.peg.706

84. Phosphatidylserine decarboxylase (n-C12:0) (PSD120), EC 4.1.1.65
   proton + phosphatidylserine (didodecanoyl, n-C12:0) => Carbon dioxide + phosphatidylethanolamine (didodecanoyl, n-C12:0)  (cytosol)
   Genes: 862962.26.peg.707

85. 1-tetradecanoyl-sn-glycerol 3-phosphate O-acyltransferase (n-C14:0) (AGPAT140), EC 2.3.1.51
   1-tetradecanoyl-sn-glycerol 3-phosphate + Myristoyl-ACP (n-C14:0ACP) => acyl carrier protein + 1,2-ditetradecanoyl-sn-glycerol 3-phosphate  (cytosol)
   Genes: 862962.26.peg.3086 or 862962.26.peg.3545

86. 1-tetradec-7-enoyl-sn-glycerol 3-phosphate O-acyltransferase (n-C14:1) (AGPAT141), EC 2.3.1.51
   1-tetradec-7-enoyl-sn-glycerol 3-phosphate + cis-tetradec-7-enoyl-[acyl-carrier protein] (n-C14:1) => acyl carrier protein + 1,2-ditetradec-7-enoyl-sn-glycerol 3-phosphate  (cytosol)
   Genes: 862962.26.peg.3086 or 862962.26.peg.3545

87. CDP-diacylglycerol synthetase (n-C14:1) (DASYN141), EC 2.7.7.41
   CTP + proton + 1,2-ditetradec-7-enoyl-sn-glycerol 3-phosphate => CDP-1,2-ditetradec-7-enoylglycerol + Diphosphate  (cytosol)
   Genes: 862962.26.peg.3546 or 862962.26.peg.771

88. Phosphatidylserine syntase (n-C14:1) (PSSA141), EC 2.7.8.8
   CDP-1,2-ditetradec-7-enoylglycerol + L-serine => CMP + proton + phosphatidylserine (ditetradec-7-enoyl, n-C14:1)  (cytosol)
   Genes: 862962.26.peg.706

89. Phosphatidylserine decarboxylase (n-C14:1) (PSD141), EC 4.1.1.65
   proton + phosphatidylserine (ditetradec-7-enoyl, n-C14:1) => Carbon dioxide + phosphatidylethanolamine (ditetradec-7-enoyl, n-C14:1)  (cytosol)
   Genes: 862962.26.peg.707

90. 1-hexadecanoyl-sn-glycerol 3-phosphate O-acyltransferase (n-C16:0) (AGPAT160), EC 2.3.1.51
   1-hexadecanoyl-sn-glycerol 3-phosphate + Palmitoyl-ACP (n-C16:0ACP) => acyl carrier protein + 1,2-dihexadecanoyl-sn-glycerol 3-phosphate  (cytosol)
   Genes: 862962.26.peg.3086 or 862962.26.peg.3545

91. 1-hexadec-7-enoyl-sn-glycerol 3-phosphate O-acyltransferase (n-C16:1) (AGPAT161), EC 2.3.1.51
   1-hexadec-9-enoyl-sn-glycerol 3-phosphate + cis-hexadec-9-enoyl-[acyl-carrier protein] (n-C16:1) => acyl carrier protein + 1,2-dihexadec-9-enoyl-sn-glycerol 3-phosphate  (cytosol)
   Genes: 862962.26.peg.3086 or 862962.26.peg.3545

92. CDP-diacylglycerol synthetase (n-C16:1) (DASYN161), EC 2.7.7.41
   CTP + proton + 1,2-dihexadec-9-enoyl-sn-glycerol 3-phosphate => CDP-1,2-dihexadec-9-enoylglycerol + Diphosphate  (cytosol)
   Genes: 862962.26.peg.3546 or 862962.26.peg.771

93. Phosphatidylserine syntase (n-C16:1) (PSSA161), EC 2.7.8.8
   CDP-1,2-dihexadec-9-enoylglycerol + L-serine => CMP + proton + phosphatidylserine (dihexadec-9-enoyl, n-C16:1)  (cytosol)
   Genes: 862962.26.peg.706

94. Phosphatidylserine decarboxylase (n-C16:1) (PSD161), EC 4.1.1.65
   proton + phosphatidylserine (dihexadec-9-enoyl, n-C16:1) => Carbon dioxide + phosphatidylethanolamine (dihexadec-9enoyl, n-C16:1)  (cytosol)
   Genes: 862962.26.peg.707

95. 1-octadecanoyl-sn-glycerol 3-phosphate O-acyltransferase (n-C18:0) (AGPAT180), EC 2.3.1.51
   1-octadecanoyl-sn-glycerol 3-phosphate + Octadecanoyl-ACP (n-C18:0ACP) => acyl carrier protein + 1,2-dioctadecanoyl-sn-glycerol 3-phosphate  (cytosol)
   Genes: 862962.26.peg.3086 or 862962.26.peg.3545

96. 1-octadec-7-enoyl-sn-glycerol 3-phosphate O-acyltransferase (n-C18:1) (AGPAT181), EC 2.3.1.51
   1-octadec-11-enoyl-sn-glycerol 3-phosphate + cis-octadec-11-enoyl-[acyl-carrier protein] (n-C18:1) => acyl carrier protein + 1,2-dioctadec-11-enoyl-sn-glycerol 3-phosphate  (cytosol)
   Genes: 862962.26.peg.3086 or 862962.26.peg.3545

97. CDP-diacylglycerol synthetase (n-C18:1) (DASYN181), EC 2.7.7.41
   CTP + proton + 1,2-dioctadec-11-enoyl-sn-glycerol 3-phosphate => CDP-1,2-dioctadec-11-enoylglycerol + Diphosphate  (cytosol)
   Genes: 862962.26.peg.3546 or 862962.26.peg.771

98. Phosphatidylserine syntase (n-C18:1) (PSSA181), EC 2.7.8.8
   CDP-1,2-dioctadec-11-enoylglycerol + L-serine => CMP + proton + phosphatidylserine (dioctadec-11-enoyl, n-C18:1)  (cytosol)
   Genes: 862962.26.peg.706

99. Phosphatidylserine decarboxylase (n-C18:1) (PSD181), EC 4.1.1.65
   proton + phosphatidylserine (dioctadec-11-enoyl, n-C18:1) => Carbon dioxide + phosphatidylethanolamine (dioctadec-11-enoyl, n-C18:1)  (cytosol)
   Genes: 862962.26.peg.707

100. diacylglycerol kinase (n-C12:0) (DAGK120), EC 2.7.1.107
   1,2-Diacyl-sn-glycerol (didodecanoyl, n-C12:0) + ATP => ADP + proton + 1,2-didodecanoyl-sn-glycerol 3-phosphate  (cytosol)
   Genes: 862962.26.peg.2323

101. diacylglycerol kinase (n-C14:0) (DAGK140), EC 2.7.1.107
   1,2-Diacyl-sn-glycerol (ditetradecanoyl, n-C14:0) + ATP => ADP + proton + 1,2-ditetradecanoyl-sn-glycerol 3-phosphate  (cytosol)
   Genes: 862962.26.peg.2323

102. diacylglycerol kinase (n-C14:1) (DAGK141), EC 2.7.1.107
   1,2-Diacyl-sn-glycerol (ditetradec-7-enoyl, n-C14:1) + ATP => ADP + proton + 1,2-ditetradec-7-enoyl-sn-glycerol 3-phosphate  (cytosol)
   Genes: 862962.26.peg.2323

103. diacylglycerol kinase (n-C16:0) (DAGK160), EC 2.7.1.107
   1,2-Diacyl-sn-glycerol (dihexadecanoyl, n-C16:0) + ATP => ADP + proton + 1,2-dihexadecanoyl-sn-glycerol 3-phosphate  (cytosol)
   Genes: 862962.26.peg.2323

104. diacylglycerol kinase (n-C16:1) (DAGK161), EC 2.7.1.107
   1,2-Diacyl-sn-glycerol (dihexadec-9-enoyl, n-C16:1) + ATP => ADP + proton + 1,2-dihexadec-9-enoyl-sn-glycerol 3-phosphate  (cytosol)
   Genes: 862962.26.peg.2323

105. diacylglycerol kinase (n-C18:0) (DAGK180), EC 2.7.1.107
   1,2-Diacyl-sn-glycerol (dioctadecanoyl, n-C18:0) + ATP => ADP + proton + 1,2-dioctadecanoyl-sn-glycerol 3-phosphate  (cytosol)
   Genes: 862962.26.peg.2323

106. diacylglycerol kinase (n-C18:1) (DAGK181), EC 2.7.1.107
   1,2-Diacyl-sn-glycerol (dioctadec-11-enoyl, n-C18:1) + ATP => ADP + proton + 1,2-dioctadec-11-enoyl-sn-glycerol 3-phosphate  (cytosol)
   Genes: 862962.26.peg.2323

107. Glycerophosphodiester Phosphodiesterase (Glycerophosphocholine) (GPDDA1), EC 3.1.4.2, 3.1.4.46
   sn-Glycero-3-phosphocholine + Water => Choline + Glycerol 3-phosphate + proton  (cytosol)
   Genes: 862962.26.peg.4521 or 862962.26.peg.2732

108. Glycerophosphodiester phosphodiesterase (Glycerophosphoethanolamine) (GPDDA2), EC 3.1.4.46
   sn-Glycero-3-phosphoethanolamine + Water => Ethanolamine + Glycerol 3-phosphate + proton  (cytosol)
   Genes: 862962.26.peg.4521 or 862962.26.peg.2732

109. Glycerophosphodiester phosphodiesterase (Glycerophosphoglycerol) (GPDDA4), EC 3.1.4.46
   Glycerophosphoglycerol + Water => Glycerol 3-phosphate + Glycerol + proton  (cytosol)
   Genes: 862962.26.peg.4521 or 862962.26.peg.2732

110. anteisoheptadecanoyl-Diacylglycerol kinase (IAHDGK), EC 2.7.1.107
   1,2-Dianteisoheptadecanoyl-sn-glycerol + ATP => ADP + proton + 1,2-dianteisoheptadecanoyl-sn-glycerol 3-phosphate (14-methyl-hexadecanoyl, anteiso-C17)  (cytosol)
   Genes: 862962.26.peg.2323

111. anteisopentadecanoyl-Diacylglycerol kinase (IAPDGK), EC 2.7.1.107
   1,2-Dianteisopentadecanoyl-sn-glycerol + ATP => ADP + proton + 1,2-dianteisopentadecanoyl-sn-glycerol 3-phosphate (12-methyl-tetradecanoyl, anteiso-C15)  (cytosol)
   Genes: 862962.26.peg.2323

112. isoheptadecanoyl-Diacylglycerol kinase (IHDGK), EC 2.7.1.107
   1,2-Diisoheptadecanoyl-sn-glycerol + ATP => ADP + proton + 1,2-diisoheptadecanoyl-sn-glycerol 3-phosphate (15-methyl-hexadecanoyl, iso-C17)  (cytosol)
   Genes: 862962.26.peg.2323

113. isohexadecanoyl-Diacylglycerol kinase (IHXDGK), EC 2.7.1.107
   1,2-Diisohexadecanoyl-sn-glycerol + ATP => ADP + proton + 1,2-diisohexadecanoyl-sn-glycerol 3-phosphate (14-methyl-pentadecanoyl, iso-C16)  (cytosol)
   Genes: 862962.26.peg.2323

114. isopentadecanoyl-Diacylglycerol kinase (IPDGK), EC 2.7.1.107
   1,2-Diisopentadecanoyl-sn-glycerol + ATP => ADP + proton + 1,2-diisopentadecanoyl-sn-glycerol 3-phosphate (13-methyl-tetradecanoyl, iso-C15)  (cytosol)
   Genes: 862962.26.peg.2323

115. isotetradecanoyl-Diacylglycerol kinase (ITDGK), EC 2.7.1.107
   1,2-Diisotetradecanoyl-sn-glycerol + ATP => ADP + proton + 1,2-diisotetradecanoyl-sn-glycerol 3-phosphate (12-methyl-tridecanoyl, iso-C14)  (cytosol)
   Genes: 862962.26.peg.2323